lane122s000517_bin.1.p (franciscozorrilla/soil_auxo): Glycolysis / Gluconeogenesis
Organism: an organism or community that the file does not name
17 reactions and 25 genes.
The model file names no subsystems; reactions are grouped by the subsystem or pathway that their identifiers have in BiGG, VMH, KEGG or MetaCyc, so a group may be only a fragment of its pathway.

1. Alcohol dehydrogenase (ethanol, NADP) (ALCD2y), EC 1.1.1.1, 1.1.1.184, 1.1.1.2, 1.1.1.21, 1.1.1.71
   Ethanol + NADP+ <=> Acetaldehyde + H+ + NADPH  (cytosol)
   Genes: NODE_11_length_80901_cov_61_974228_55 or NODE_4_length_205768_cov_65_666169_105
   KEGG R00746; MetaNetX MNXR95726

2. Enolase (ENO), EC 4.2.1.11
   D-Glycerate 2-phosphate <=> H2O + Phosphoenolpyruvate  (cytosol)
   Genes: NODE_2_length_853550_cov_63_413624_307
   Rhea 10164, 10165; KEGG R00658; MetaNetX MNXR97932

3. Pyruvate kinase (PYK), EC 2.7.1.40
   ADP + H+ + Phosphoenolpyruvate => ATP + Pyruvate  (cytosol)
   Genes: NODE_3_length_725817_cov_52_494282_584 or NODE_7_length_132102_cov_58_324226_84
   Rhea 18157, 18158; KEGG R00200; MetaNetX MNXR103371

4. L-lactate dehydrogenase (LDH_L), EC 1.1.1.27
   L-Lactate + NAD+ <=> H+ + NADH + Pyruvate  (cytosol)
   Genes: NODE_4_length_205768_cov_65_666169_145
   Rhea 23444, 23445; KEGG R00703; MetaNetX MNXR101040

5. Pyruvate dehydrogenase (PDH), EC 1.2.1.51, 1.2.4.1, 1.8.1.4, 2.3.1.12
   CoA + NAD+ + Pyruvate => Acetyl-CoA + CO2 + NADH  (cytosol)
   Genes: NODE_1_length_871958_cov_52_655330_330 or (NODE_1_length_871958_cov_52_655330_507 and NODE_1_length_871958_cov_52_655330_508 and NODE_1_length_871958_cov_52_655330_509 and NODE_1_length_871958_cov_52_655330_510)
   Rhea 28042, 28043; KEGG R00209; MetaNetX MNXR102425

6. Phosphoenolpyruvate synthase (PPS), EC 2.7.9.2
   ATP + H2O + Pyruvate => AMP + 2 H+ + Phosphoenolpyruvate + Phosphate  (cytosol)
   Genes: NODE_2_length_853550_cov_63_413624_395
   Rhea 11364, 11365; KEGG R00199; MetaNetX MNXR103140

7. Glycine-cleavage complex (GCCc), EC 1.8.1.4
   Dihydrolipolprotein H2S2X + NAD+ => H+ + Lipoylprotein S2X + NADH  (cytosol)
   Genes: NODE_3_length_725817_cov_52_494282_387
   KEGG R03815; MetaNetX MNXR100069

8. Hexokinase (D-glucose:ATP) (HEX1), EC 2.7.1.1, 2.7.1.2
   ATP + D-Glucose => ADP + D-Glucose 6-phosphate + H+  (cytosol)
   Genes: NODE_3_length_725817_cov_52_494282_23 or NODE_3_length_725817_cov_52_494282_415
   Rhea 17825, 17826; KEGG R00299; MetaNetX MNXR100612

9. Glucose-6-phosphate isomerase (PGI), EC 5.3.1.9
   D-Glucose 6-phosphate <=> D-Fructose 6-phosphate  (cytosol)
   Genes: NODE_2_length_853550_cov_63_413624_78
   MetaNetX MNXR102535

10. Phosphofructokinase (PFK), EC 2.7.1.11
   ATP + D-Fructose 6-phosphate => ADP + D-Fructose 1,6-bisphosphate + H+  (cytosol)
   Genes: NODE_7_length_132102_cov_58_324226_85
   Rhea 16109, 16110; MetaNetX MNXR102507

11. Fructose-bisphosphate aldolase (FBA), EC 4.1.2.13
   D-Fructose 1,6-bisphosphate <=> Dihydroxyacetone phosphate + Glyceraldehyde 3-phosphate  (cytosol)
   Genes: NODE_2_length_853550_cov_63_413624_585
   Rhea 14729, 14730; KEGG R01068; MetaNetX MNXR99459

12. Triose-phosphate isomerase (TPI), EC 5.3.1.1
   Dihydroxyacetone phosphate <=> Glyceraldehyde 3-phosphate  (cytosol)
   Genes: NODE_2_length_853550_cov_63_413624_309
   Rhea 18585, 18586; KEGG R01015; MetaNetX MNXR104918

13. Glyceraldehyde-3-phosphate dehydrogenase (GAPD), EC 1.2.1.12, 1.2.1.59
   Glyceraldehyde 3-phosphate + NAD+ + Phosphate <=> 3-Phospho-D-glyceroyl phosphate + H+ + NADH  (cytosol)
   Genes: NODE_2_length_853550_cov_63_413624_311
   Rhea 10300, 10301; KEGG R01061; MetaNetX MNXR100040

14. Glyceraldehyde-3-phosphate dehydrogenase (NAD(P)+) (phosphorylating) (GAPDi_nadp), EC 1.2.1.13, 1.2.1.59
   3-Phospho-D-glyceroyl phosphate + H+ + NADPH => Glyceraldehyde 3-phosphate + NADP+ + Phosphate  (cytosol)
   Genes: NODE_7_length_132102_cov_58_324226_71
   Rhea 10296, 10297; KEGG R01063; MetaNetX MNXR100041

15. Phosphoglycerate kinase (PGK), EC 2.7.2.3
   3-Phospho-D-glycerate + ATP <=> 3-Phospho-D-glyceroyl phosphate + ADP  (cytosol)
   Genes: NODE_2_length_853550_cov_63_413624_310
   Rhea 14801, 14802; KEGG R01512; MetaNetX MNXR102538

16. Fructose-bisphosphatase (FBP), EC 3.1.3.11
   D-Fructose 1,6-bisphosphate + H2O => D-Fructose 6-phosphate + Phosphate  (cytosol)
   Genes: NODE_2_length_853550_cov_63_413624_582
   Rhea 11064, 11065; MetaNetX MNXR99465

17. Phosphoglycerate mutase (PGM), EC 5.4.2.1, 5.4.2.11, 5.4.2.12
   D-Glycerate 2-phosphate <=> 3-Phospho-D-glycerate  (cytosol)
   Genes: NODE_1_length_871958_cov_52_655330_3 or NODE_2_length_853550_cov_63_413624_308
   Rhea 15901, 15902; KEGG R01518; MetaNetX MNXR102547